A KEGG organism pathway
Organism: Listeria monocytogenes serotype 4b LL195 (Prokaryotes > Bacteria > Bacilli > Listeria)
Derived from the reference map by orthology, which does not show that the pathway is active here.

Reactions:
  2-Oxo-3-hydroxy-4-phosphobutanoate <=> O-Phospho-4-hydroxy-L-threonine. O-Phospho-4-hydroxy-L-threonine + 2-Oxoglutarate <=> 2-Oxo-3-hydroxy-4-phosphobutanoate + L-Glutamate (R05085, EC 2.6.1.52). Catalysed by phosphoserine aminotransferase: serC (BN389_28070).
  D-Ribose 5-phosphate + D-Glyceraldehyde 3-phosphate + L-Glutamine => Pyridoxal phosphate. D-Ribose 5-phosphate + D-Glyceraldehyde 3-phosphate + L-Glutamine <=> Pyridoxal phosphate + L-Glutamate + 3 H2O + Orthophosphate (R10089, EC 4.3.3.6). Catalysed by pyridoxal 5'-phosphate synthase pdxS subunit: pdxS (BN389_21310); pyridoxal 5'-phosphate synthase pdxT subunit: pdxT (BN389_21320).
  O-Phospho-4-hydroxy-L-threonine => 4-Hydroxy-L-threonine. O-Phospho-4-hydroxy-L-threonine + H2O <=> 4-Hydroxy-L-threonine + Orthophosphate (R05086, EC 4.2.3.1). Catalysed by threonine synthase: thrC (BN389_25080).
  Pyridoxal => Pyridoxal phosphate. ATP + Pyridoxal <=> ADP + Pyridoxal phosphate (R00174, EC 2.7.1.35). Catalysed by pyridoxine kinase: pdxK (BN389_07050).
  Pyridoxine => Pyridoxine phosphate. ATP + Pyridoxine <=> ADP + Pyridoxine phosphate (R01909, EC 2.7.1.35). Catalysed by pyridoxine kinase: pdxK.
  Pyridoxamine => Pyridoxamine phosphate. ATP + Pyridoxamine <=> ADP + Pyridoxamine phosphate (R02493, EC 2.7.1.35). Catalysed by pyridoxine kinase: pdxK.

The pathway described above: Vitamin B6 metabolism - Listeria monocytogenes serotype 4b LL195
KEGG pathway lmog00750
Class: Metabolism > Metabolism of cofactors and vitamins

Modules complete in this genome:
  Pyridoxal phosphate biosynthesis, R5P + glyceraldehyde-3P + glutamine => pyridoxal-P (M00916)
